Homologous recombination - Thermotoga sp. RQ7
KEGG pathway thr03440
Organism: Thermotoga sp. RQ7 (Prokaryotes > Bacteria > Thermotogota > Thermotoga)
Derived from the reference map by orthology, which does not show that the pathway is active here.
Class: Genetic Information Processing > Replication and repair

Homologous recombination (HR) is essential for the accurate repair of DNA double-strand breaks (DSBs), potentially lethal lesions. HR takes place in the late S-G2 phase of the cell cycle and involves the generation of a single-stranded region of DNA, followed by strand invasion, formation of a Holliday junction, DNA synthesis using the intact strand as a template, branch migration and resolution. It is investigated that RecA/Rad51 family proteins play a central role. The breast cancer susceptibility protein Brca2 and the RecQ helicase BLM (Bloom syndrome mutated) are tumor suppressors that maintain genome integrity, at least in part, through HR.

Genes
* TRQ7_07125: single-stranded DNA exonuclease [K07462; EC 3.1.-.-]
* TRQ7_01770: single-stranded DNA-binding protein [K03111]
* TRQ7_05395: recombinase RecA [K03553]
* TRQ7_05611: hypothetical protein [K02335; EC 2.7.7.7]
* ruvA (TRQ7_04135): ATP-dependent DNA helicase RuvA [K03550]
* TRQ7_06070: ATP-dependent DNA helicase RuvB [K03551; EC 5.6.2.4]
* TRQ7_01925: Holliday junction resolvase [K01159; EC 3.1.21.10]
* TRQ7_03870: helicase [K03655; EC 5.6.2.4]
* TRQ7_02530: DNA polymerase III subunit alpha [K02337; EC 2.7.7.7]
* polC (TRQ7_01920): DNA polymerase III PolC [K03763; EC 2.7.7.7]
* TRQ7_03585: DNA polymerase III subunit beta [K02338; EC 2.7.7.7]
* TRQ7_00790: DNA polymerase III subunit gamma [K02343; EC 2.7.7.7]
* TRQ7_01245: DNA polymerase III subunits gamma and tau [K02343; EC 2.7.7.7]
* TRQ7_04030: DNA polymerase III subunit delta [K02340; EC 2.7.7.7]
* TRQ7_02335: DNA polymerase III subunit epsilon [K02342; EC 2.7.7.7]
* TRQ7_04070: primosomal protein N' [K04066; EC 5.6.2.4]
